Taurine and hypotaurine metabolism in Pseudomonas putida S16
Subsystem of Path2Models BMID000000140458, a genome-scale metabolic model of Pseudomonas putida S16. It holds 7 reactions and 21 genes.
The model assigns no subsystems; reactions are grouped by the KEGG pathway of their KEGG reaction, so a group may be only a fragment of its pathway. Arrows are two-way because the pipeline did not curate directions.

reaction | equation | compartment | EC | gene rule | PMID
MNXR4987_i: Taurine, 2-oxoglutarate:O2 oxidoreductase (sulfite-forming) | CO(2) + ammonioacetaldehyde + succinate(2-) + HSO(3)(-) ⇌ 2-oxoglutarate + taurine + dioxygen | intracellular | 1.14.11.17 | PPS_0141 or PPS_0223 or PPS_2603 or MetaCyc_GH0R_141_MONOMER or MetaCyc_GH0R_219_MONOMER or MetaCyc_GH0R_2569_MONOMER | -
MNXR32818_i: L-glutamate:NAD+ oxidoreductase (deaminating) | H2O + NAD(+) + L-glutamate ⇌ H(+) + NADH(2-) + NH4(+) + 2-oxoglutarate | intracellular | 1.4.1.2, 1.4.1.3, 1.4.1.4 | PPS_1644 or PPS_0672 or PPS_3442 or PPS_4920 or PPS_4921 or MetaCyc_GH0R_666_MONOMER or MetaCyc_GH0R_1628_MONOMER | -
MNXR33690_i: taurine:2-oxoglutarate aminotransferase | 2-oxoglutarate + taurine ⇌ sulfoacetaldehyde + L-glutamate | intracellular | 2.6.1.55 | PPS_2409 or MetaCyc_GH0R_2381_MONOMER | -
MNXR621_i: L-Alanine:NAD+ oxidoreductase (deaminating) | H2O + L-alanine zwitterion + NAD(+) ⇌ H(+) + NADH(2-) + NH4(+) + pyruvate | intracellular | 1.4.1.1 | PPS_1509 | -
MNXR59275_i: (5-L-glutamyl)-peptide:taurine 5-glutamyltransferase | taurine + (5-L-Glutamyl)-peptide ⇌ a peptide + 5-Glutamyl-taurine | intracellular | 2.3.2.2 | PPS_3027 or PPS_4489 | -
MNXR4502_i: acetyl-CoA:phosphate acetyltransferase | CoA + acetyl phosphate(2-) ⇌ acetyl-CoA(4-) + phosphate | intracellular | 2.3.1.8 | PPS_0830 or MetaCyc_GH0R_820_MONOMER | -
MNXR390_i: ATP:acetate phosphotransferase | acetyl phosphate(2-) + ADP ⇌ acetate + ATP | intracellular | 2.7.2.1, 2.7.2.15 | MetaCyc_GH0R_1094_MONOMER | -